Oxidative Phosphorylation in an organism or community that the file does not name
Subsystem of D2R04 (sirno/niche_expansion_data), a genome-scale metabolic model of an organism or community that the file does not name. It holds 23 reactions and 35 genes.
The model file names no subsystems; reactions are grouped by the subsystem or pathway that their identifiers have in BiGG, VMH, KEGG or MetaCyc, so a group may be only a fragment of its pathway.

1. ATP synthase (four protons for one ATP) (periplasm), EC 3.6.3.14
   ADP [cytosol] + Phosphate [cytosol] + 4 H+ [periplasm] → ATP [cytosol] + 3 H+ [cytosol] + H2O [cytosol]
   Genes: (SEED_fig_6666666_289149_peg_1615 and SEED_fig_6666666_289149_peg_1618) or (SEED_fig_6666666_289149_peg_1618 and SEED_fig_6666666_289149_peg_1619)

2. Cytochrome oxidase bd (ubiquinol-8: 2 protons) (periplasm)
   2 H+ [cytosol] + 0.5 O2 [cytosol] + Ubiquinol-8 [cytosol] → H2O [cytosol] + Ubiquinone-8 [cytosol] + 2 H+ [periplasm]
   Genes: SEED_fig_6666666_289149_peg_2918 and SEED_fig_6666666_289149_peg_2919

3. Glycerol-3-phosphate dehydrogenase (ubiquinone-8)
   Glycerol 3-phosphate + Ubiquinone-8 → Dihydroxyacetone phosphate + Ubiquinol-8  (cytosol)
   Genes: SEED_fig_6666666_289149_peg_1698

4. L-Lactate dehydrogenase (ubiquinone), EC 1.1.2.3
   L-Lactate + Ubiquinone-8 → Pyruvate + Ubiquinol-8  (cytosol)
   Genes: SEED_fig_6666666_289149_peg_2461 or SEED_fig_6666666_289149_peg_3285

5. L-Lactate dehydrogenase (menaquinone), EC 1.1.2.3
   L-Lactate + Menaquinone 8 → Menaquinol 8 + Pyruvate  (cytosol)
   Genes: SEED_fig_6666666_289149_peg_2461 or SEED_fig_6666666_289149_peg_3285

6. NADH dehydrogenase (menaquinone-8 & 0 protons)
   H+ + Menaquinone 8 + NADH → Menaquinol 8 + NAD+  (cytosol)
   Genes: SEED_fig_6666666_289149_peg_1061 or SEED_fig_6666666_289149_peg_3209

7. NADH dehydrogenase (ubiquinone-8 & 3 protons), EC 1.6.5.3
   4 H+ [cytosol] + NADH [cytosol] + Ubiquinone-8 [cytosol] → NAD+ [cytosol] + Ubiquinol-8 [cytosol] + 3 H+ [extracellular space]
   Genes: SEED_fig_6666666_289149_peg_1061

8. NADH dehydrogenase (ubiquinone-8 & 3 protons) (periplasm), EC 1.6.5.3
   4 H+ [cytosol] + NADH [cytosol] + Ubiquinone-8 [cytosol] → NAD+ [cytosol] + Ubiquinol-8 [cytosol] + 3 H+ [periplasm]
   Genes: SEED_fig_6666666_289149_peg_1061 or (SEED_fig_6666666_289149_peg_1057 and SEED_fig_6666666_289149_peg_1061)

9. NADH dehydrogenase (menaquinone-8 & 3 protons) (periplasm), EC 1.6.5.3
   4 H+ [cytosol] + Menaquinone 8 [cytosol] + NADH [cytosol] → Menaquinol 8 [cytosol] + NAD+ [cytosol] + 3 H+ [periplasm]
   Genes: SEED_fig_6666666_289149_peg_1061 or (SEED_fig_6666666_289149_peg_1057 and SEED_fig_6666666_289149_peg_1061) or (SEED_fig_6666666_289149_peg_1053 and SEED_fig_6666666_289149_peg_1054 and SEED_fig_6666666_289149_peg_1055 and SEED_fig_6666666_289149_peg_1056 and SEED_fig_6666666_289149_peg_1057 and SEED_fig_6666666_289149_peg_1061 and SEED_fig_6666666_289149_peg_1070 and SEED_fig_6666666_289149_peg_1074)

10. NADH dehydrogenase (demethylmenaquinone-8 & 3 protons) (periplasm), EC 1.6.5.3
   2-Demethylmenaquinone 8 [cytosol] + 4 H+ [cytosol] + NADH [cytosol] → 2-Demethylmenaquinol 8 [cytosol] + NAD+ [cytosol] + 3 H+ [periplasm]
   Genes: SEED_fig_6666666_289149_peg_1061 or (SEED_fig_6666666_289149_peg_1057 and SEED_fig_6666666_289149_peg_1061)

11. NADH2r
   H+ + NADH + Ubiquinone → NAD+ + Ubiquinol  (cytosol)
   Genes: SEED_fig_6666666_289149_peg_1061

12. NADH dehydrogenase (ubiquinone-8 )
   H+ + NADH + Ubiquinone-8 → NAD+ + Ubiquinol-8  (cytosol)
   Genes: SEED_fig_6666666_289149_peg_1061 or SEED_fig_6666666_289149_peg_3209

13. NADH dehydrogenase (menaquinone-8 & 2 protons), EC 1.6.5.3
   3 H+ [cytosol] + Menaquinone 8 [cytosol] + NADH [cytosol] → Menaquinol 8 [cytosol] + NAD+ [cytosol] + 2 H+ [extracellular space]
   Genes: SEED_fig_6666666_289149_peg_1061 or SEED_fig_6666666_289149_peg_3209

14. NADH dehydrogenase (demethylmenaquinone-8 & 2.8 protons), EC 1.6.5.3
   2-Demethylmenaquinone 8 [cytosol] + 3.8 H+ [cytosol] + NADH [cytosol] → 2-Demethylmenaquinol 8 [cytosol] + NAD+ [cytosol] + 2.8 H+ [extracellular space]
   Genes: SEED_fig_6666666_289149_peg_1061 or SEED_fig_6666666_289149_peg_3209

15. NADH dehydrogenase (demethylmenaquinone-8 & 0 protons)
   2-Demethylmenaquinone 8 + H+ + NADH → 2-Demethylmenaquinol 8 + NAD+  (cytosol)
   Genes: SEED_fig_6666666_289149_peg_1061 or SEED_fig_6666666_289149_peg_3209

16. NAD transhydrogenase, EC 1.6.1.3
   NAD+ + NADPH → NADH + NADP+  (cytosol)
   Genes: SEED_fig_6666666_289149_peg_1093 and SEED_fig_6666666_289149_peg_1094

17. Nitrite Reductase (NADH), EC 1.7.1.4
   5 H+ + 3 NADH + Nitrite → 2 H2O + 3 NAD+ + Ammonium  (cytosol)
   Genes: SEED_fig_6666666_289149_peg_2579 and SEED_fig_6666666_289149_peg_2580

18. QRr
   H+ + NADPH + Ubiquinone → NADP+ + Ubiquinol  (cytosol)
   Genes: SEED_fig_6666666_289149_peg_1341

19. NAD(P) transhydrogenase, EC 1.6.1.1
   NADH [cytosol] + NADP+ [cytosol] + 2 H+ [extracellular space] → 2 H+ [cytosol] + NAD+ [cytosol] + NADPH [cytosol]
   Genes: SEED_fig_6666666_289149_peg_1093 and SEED_fig_6666666_289149_peg_1094

20. NAD(P) transhydrogenase (periplasm), EC 1.6.1.1
   NADH [cytosol] + NADP+ [cytosol] + 2 H+ [periplasm] → 2 H+ [cytosol] + NAD+ [cytosol] + NADPH [cytosol]
   Genes: SEED_fig_6666666_289149_peg_1093 and SEED_fig_6666666_289149_peg_1094

21. Thioredoxin reductase (NADPH), EC 1.8.1.9
   H+ + NADPH + Oxidized thioredoxin → NADP+ + Reduced thioredoxin  (cytosol)
   Genes: SEED_fig_6666666_289149_peg_1090 or SEED_fig_6666666_289149_peg_1642 or SEED_fig_6666666_289149_peg_3065 or SEED_fig_6666666_289149_peg_577 or (SEED_fig_6666666_289149_peg_1642 and SEED_fig_6666666_289149_peg_3065) or (SEED_fig_6666666_289149_peg_1642 and SEED_fig_6666666_289149_peg_577) or (SEED_fig_6666666_289149_peg_1642 and SEED_fig_6666666_289149_peg_738)

22. CYO1a
   2 H+ [cytosol] + 2 Ferricytochrome c [cytosol] + Ubiquinol [cytosol] → 2 H+ [extracellular space] + 2 Ferrocytochrome c C42H53FeN8O6S2 [cytosol] + Ubiquinone [cytosol]

23. CYO1b
   0.5 O2 + 2 Ferrocytochrome c C42H53FeN8O6S2 → H2O + 2 Ferricytochrome c  (cytosol)
   Genes: SEED_fig_6666666_289149_peg_2297 or (SEED_fig_6666666_289149_peg_1375 and SEED_fig_6666666_289149_peg_1376 and SEED_fig_6666666_289149_peg_1378) or (SEED_fig_6666666_289149_peg_2294 and SEED_fig_6666666_289149_peg_2295 and SEED_fig_6666666_289149_peg_2299 and SEED_fig_6666666_289149_peg_3539)